54571.0 (lanl/friendlyNets): Tryptophan metabolism
Organism: Streptomyces venezuelae
9 reactions and 7 genes.
The model file names no subsystems; reactions are grouped by the subsystem or pathway that their identifiers have in BiGG, VMH, KEGG or MetaCyc, so a group may be only a fragment of its pathway.

1. 5-Hydroxykynurenamine decarboxy-lyase, EC 4.1.1.28
   5-Hydroxykynurenamine + CO2 <-> 5-Hydroxykynurenine + H+  (cytosol)
   Genes: WP_015031847.1

2. L-Tryptophan:oxygen 2-oxidoreductase(decarboxylating), EC 1.13.12.3
   L-Tryptophan + O2 -> Indole-3-acetamide + H2O + CO2  (cytosol)
   Genes: WP_015031966.1

3. Indole-3-acetamide amidohydrolase, EC 3.5.1.4
   H2O + Indole-3-acetamide -> Indoleacetate + NH3  (cytosol)
   Genes: WP_015037345.1 or WP_015036936.1 or WP_015034781.1

4. 3-Hydroxy-L-kynurenine hydrolase, EC 3.7.1.3
   3-Hydroxy-L-kynurenine + H2O -> L-Alanine + 3-Hydroxyanthranilate + H+  (cytosol)
   Genes: WP_015034606.1

5. L-Kynurenine hydrolase, EC 3.7.1.3
   L-Kynurenine + H2O <-> L-Alanine + H+ + Anthranilate  (cytosol)
   Genes: WP_015034606.1

6. L-Tryptophan decarboxy-lyase, EC 4.1.1.105, 4.1.1.28
   L-Tryptophan + H+ -> Tryptamine + CO2  (cytosol)
   Genes: WP_015031847.1

7. 5-Hydroxy-L-tryptophan decarboxy-lyase, EC 4.1.1.28
   5-Hydroxy-L-tryptophan + H+ -> Serotonin + CO2  (cytosol)
   Genes: WP_015031847.1

8. L-tryptophan:oxygen 2,3-oxidoreductase (decyclizing), EC 1.13.11.11, 1.13.11.52
   O2 + L-Tryptophan -> N-Formylkynurenine  (cytosol)
   Genes: WP_015034607.1

9. rxn02989
   2-Amino-3-carboxymuconate semialdehyde -> H2O + Quinolinate  (cytosol)